SRR9206330.asm1 (Gibbons-Lab/2021_microbiome_course_data): Purine and Pyrimidine Biosynthesis
Organism: an organism or community that the file does not name
28 reactions and 27 genes.
The model file names no subsystems; reactions are grouped by the subsystem or pathway that their identifiers have in BiGG, VMH, KEGG or MetaCyc, so a group may be only a fragment of its pathway.

reaction | equation | compartment | EC | gene rule | PMID
Adenylosuccinate synthase | L-Aspartate + GTP + IMP -> N6-(1,2-Dicarboxyethyl)-AMP + GDP + 2 H+ + Phosphate | cytosol | 6.3.4.4 | k141_18_17 | -
Adenylsuccinate lyase | N6-(1,2-Dicarboxyethyl)-AMP <-> AMP + Fumarate | cytosol | 4.3.2.2 | k141_286_5 | -
Adenylosuccinate lyase | (S)-2-[5-Amino-1-(5-phospho-D-ribosyl)imidazole-4-carboxamido]succinate <-> 5-Amino-1-(5-Phospho-D-ribosyl)imidazole-4-carboxamide + Fumarate | cytosol | 4.3.2.2 | k141_286_5 | -
Phosphoribosylaminoimidazolecarboxamide formyltransferase | 10-Formyltetrahydrofolate + 5-Amino-1-(5-Phospho-D-ribosyl)imidazole-4-carboxamide <-> 5-Formamido-1-(5-phospho-D-ribosyl)imidazole-4-carboxamide + 5,6,7,8-Tetrahydrofolate | cytosol | 2.1.2.3 | k141_182_16 | -
IMP cyclohydrolase | H2O + IMP <-> 5-Formamido-1-(5-phospho-D-ribosyl)imidazole-4-carboxamide | cytosol | 2.1.2.3, 3.5.4.10 | k141_182_16 | -
Phosphoribosylglycinamide formyltransferase | 10-Formyltetrahydrofolate + N1-(5-Phospho-D-ribosyl)glycinamide <-> N2-Formyl-N1-(5-phospho-D-ribosyl)glycinamide + H+ + 5,6,7,8-Tetrahydrofolate | cytosol | 2.1.2.2 | k141_19_10 or k141_253_23 or k141_40_37 | -
Phosphoribosylformylglycinamidine synthase | ATP + N2-Formyl-N1-(5-phospho-D-ribosyl)glycinamide + L-Glutamine + H2O -> ADP + 2-(Formamido)-N1-(5-phospho-D-ribosyl)acetamidine + L-Glutamate + 2 H+ + Phosphate | cytosol | 6.3.5.3 | k141_56_143 | -
Phosphoribosylaminoimidazole synthase | ATP + 2-(Formamido)-N1-(5-phospho-D-ribosyl)acetamidine -> ADP + 5-amino-1-(5-phospho-D-ribosyl)imidazole + H+ + Phosphate | cytosol | 6.3.3.1 | k141_40_37 | -
Phosphoribosylaminoimidazole carboxylase | 5-amino-1-(5-phospho-D-ribosyl)imidazole + ATP + Bicarbonate -> 5-phosphoribosyl-5-carboxyaminoimidazole + ADP + H+ + Phosphate | cytosol | 6.3.4.18 | k141_212_50 | -
Phosphoribosylaminoimidazole carboxylase (mutase rxn) | 5-amino-1-(5-phospho-D-ribosyl)imidazole-4-carboxylate <-> 5-phosphoribosyl-5-carboxyaminoimidazole | cytosol | 5.4.99.18 | k141_212_50 | -
Fumarate dependent DHORD | (S)-Dihydroorotate + Fumarate -> Orotate + Succinate | cytosol | 1.3.98.1 | k141_12_28 or k141_20_7 | -
Orotate phosphoribosyltransferase | Orotidine 5'-phosphate + Diphosphate <-> Orotate + 5-Phospho-alpha-D-ribose 1-diphosphate | cytosol | 2.4.2.10 | k141_57_172 | -
Glutamine phosphoribosyldiphosphate amidotransferase | L-Glutamine + H2O + 5-Phospho-alpha-D-ribose 1-diphosphate -> L-Glutamate + Diphosphate + 5-Phospho-beta-D-ribosylamine | cytosol | 2.4.2.14 | k141_19_44 or k141_295_3 | -
Phosphoribosylglycinamide synthase | ATP + Glycine + 5-Phospho-beta-D-ribosylamine <-> ADP + N1-(5-Phospho-D-ribosyl)glycinamide + H+ + Phosphate | cytosol | 6.3.4.13 | k141_40_37 | -
GAR transformylase-T | ATP + Formate + N1-(5-Phospho-D-ribosyl)glycinamide -> ADP + N2-Formyl-N1-(5-phospho-D-ribosyl)glycinamide + H+ + Phosphate | cytosol | 2.1.2.- | k141_19_10 or k141_253_23 | -
Aspartate carbamoyltransferase | L-Aspartate + Carbamoyl phosphate -> N-Carbamoyl-L-aspartate + H+ + Phosphate | cytosol | 2.1.3.2 | k141_19_42 or k141_301_18 or (k141_239_84 and k141_301_18) or (k141_301_18 and k141_301_19) | -
Dihydroorotase | (S)-Dihydroorotate + H2O <-> N-Carbamoyl-L-aspartate + H+ | cytosol | 3.5.2.3 | k141_19_42 or k141_239_84 | -
CTP synthase (glutamine) | ATP + L-Glutamine + H2O + UTP -> ADP + CTP + L-Glutamate + 2 H+ + Phosphate | cytosol | 6.3.4.2 | k141_301_47 | -
Dihydoorotic acid dehydrogenase (quinone8) | (S)-Dihydroorotate + Ubiquinone-8 -> Orotate + Ubiquinol-8 | cytosol | - | (k141_12_28 and k141_20_6) or (k141_20_6 and k141_20_7) | -
Dihydroorotic acid (menaquinone-8) | (S)-Dihydroorotate + Menaquinone 8 -> Menaquinol 8 + Orotate | cytosol | - | k141_20_6 and k141_20_7 | -
Dihydoorotic acid dehydrogenase  irreversible | (S)-Dihydroorotate + O2 -> Hydrogen peroxide + Orotate | cytosol | 1.3.99.11 | k141_20_6 and k141_20_7 | -
IMP dehydrogenase | H2O + IMP + NAD+ -> H+ + NADH + Xanthosine 5'-phosphate | cytosol | 1.1.1.205 | k141_279_8 | -
GMP synthase | ATP + Ammonium + Xanthosine 5'-phosphate -> AMP + GMP + 2 H+ + Diphosphate | cytosol | 6.3.5.2 | k141_91_15 | -
Guanylate kinase  GMPdATP | DATP + GMP <-> DADP + GDP | cytosol | 2.7.4.8 | k141_94_53 | -
GMP synthase | ATP + L-Glutamine + H2O + Xanthosine 5'-phosphate -> AMP + L-Glutamate + GMP + 2 H+ + Diphosphate | cytosol | 6.3.5.2 | k141_91_15 | -
Orotidine-5'-phosphate decarboxylase | H+ + Orotidine 5'-phosphate -> CO2 + UMP | cytosol | 4.1.1.23 | k141_81_54 | -
Phosphoribosylaminoimidazolesuccinocarboxamide synthase | 5-amino-1-(5-phospho-D-ribosyl)imidazole-4-carboxylate + L-Aspartate + ATP -> (S)-2-[5-Amino-1-(5-phospho-D-ribosyl)imidazole-4-carboxamido]succinate + ADP + H+ + Phosphate | cytosol | 6.3.2.6 | k141_81_45 | -
YUMP synthetase | Alpha-D-Ribose 5-phosphate + Uracil <-> H2O + Pseudouridine 5 phosphate | cytosol | - | k141_40_65 or (k141_286_6 and k141_57_144) | -